Folate biosynthesis in Prevotella melaninogenica ATCC 25845
Subsystem of Prevotella melaninogenica ATCC 25845 (Bhagyasri20/ScRNA_seq), a genome-scale metabolic model of Prevotella melaninogenica ATCC 25845. It holds 3 reactions and 3 genes.
The model file names no subsystems; reactions are grouped by the subsystem or pathway that their identifiers have in BiGG, VMH, KEGG or MetaCyc, so a group may be only a fragment of its pathway.

1. Formamidopyrimidine Nucleoside Triphosphate 7, 8-8, 9-Dihydrolase, EC 3.5.4.16
   H2O + Formamidopyrimidine nucleoside triphosphate -> Formate + H+ + 2,5-Diaminopyrimidine nucleoside triphosphate  (cytosol)
   Genes: g.2241.peg.1395

2. Dihydroneopterin aldolase
   Dihydroneopterin -> 2-Amino-4-hydroxy-6-hydroxymethyl-7,8-dihydropteridine + Glycolaldehyde  (cytosol)
   Genes: 553174.6.2384_7.peg

3. Dihydropteroate synthase
   2-Amino-4-hydroxy-6-hydroxymethyl-7,8-dihydropteridine + 4-Aminobenzoate -> Dihydropteroate + H2O  (cytosol)
   Genes: g.2241.peg.297

Genes: g.2241.peg.1395, 553174.6.2384_7.peg, g.2241.peg.297